Biosynthesis of amino acids - Listeria monocytogenes La111 (serotype 1/2a)
KEGG pathway lmoe01230
Organism: Listeria monocytogenes La111 (serotype 1/2a) (Prokaryotes > Bacteria > Bacilli > Listeria)
Genes are placed on KEGG's reference pathway by orthology. The organism may not use every step.
Class: Pathway map

Lysine biosynthesis, acetyl-DAP pathway, aspartate => lysine (module M00525, complete in this genome):
1) L-Aspartate => 4-Phospho-L-aspartate. ATP + L-Aspartate <=> ADP + 4-Phospho-L-aspartate (R00480, EC 2.7.2.4). Catalysed by aspartate kinase: BN418_1458, BN418_1685, BN418_2819.
2) 4-Phospho-L-aspartate => L-Aspartate 4-semialdehyde. L-Aspartate 4-semialdehyde + Orthophosphate + NADP+ <=> 4-Phospho-L-aspartate + NADPH + H+ (R02291, EC 1.2.1.11). Catalysed by aspartate-semialdehyde dehydrogenase: BN418_1686.
3) L-Aspartate 4-semialdehyde => (2S,4S)-4-Hydroxy-2,3,4,5-tetrahydrodipicolinate. L-Aspartate 4-semialdehyde + Pyruvate <=> (2S,4S)-4-Hydroxy-2,3,4,5-tetrahydrodipicolinate + H2O (R10147, EC 4.3.3.7). Catalysed by 4-hydroxy-tetrahydrodipicolinate synthase: BN418_1684.
4) (2S,4S)-4-Hydroxy-2,3,4,5-tetrahydrodipicolinate => 2,3,4,5-Tetrahydrodipicolinate. 2,3,4,5-Tetrahydrodipicolinate + NAD+ + H2O <=> (2S,4S)-4-Hydroxy-2,3,4,5-tetrahydrodipicolinate + NADH + H+ (R04198, EC 1.17.1.8). Catalysed by 4-hydroxy-tetrahydrodipicolinate reductase: BN418_2289. Alternatively: 2,3,4,5-Tetrahydrodipicolinate + NADP+ + H2O <=> (2S,4S)-4-Hydroxy-2,3,4,5-tetrahydrodipicolinate + NADPH + H+ (R04199, EC 1.17.1.8). Catalysed by 4-hydroxy-tetrahydrodipicolinate reductase: BN418_2289.
5) 2,3,4,5-Tetrahydrodipicolinate => N-Acetyl-L-2-amino-6-oxopimelate. 2,3,4,5-Tetrahydrodipicolinate + Acetyl-CoA + H2O <=> N-Acetyl-L-2-amino-6-oxopimelate + CoA (R04364, EC 2.3.1.89). Catalysed by tetrahydrodipicolinate N-acetyltransferase: BN418_1222.
6) N-Acetyl-L-2-amino-6-oxopimelate => N6-Acetyl-LL-2,6-diaminoheptanedioate. N6-Acetyl-LL-2,6-diaminoheptanedioate + 2-Oxoglutarate <=> N-Acetyl-L-2-amino-6-oxopimelate + L-Glutamate (R04467, EC 2.6.1.-). Catalysed by aminotransferase: BN418_1217.
7) N6-Acetyl-LL-2,6-diaminoheptanedioate => LL-2,6-Diaminoheptanedioate. N6-Acetyl-LL-2,6-diaminoheptanedioate + H2O <=> Acetate + LL-2,6-Diaminoheptanedioate (R02733, EC 3.5.1.47). Catalysed by N-acetyldiaminopimelate deacetylase: BN418_1223.
8) LL-2,6-Diaminoheptanedioate <=> meso-2,6-Diaminoheptanedioate (R02735, EC 5.1.1.7). Catalysed by diaminopimelate epimerase: BN418_2426.
9) meso-2,6-Diaminoheptanedioate => L-Lysine. meso-2,6-Diaminoheptanedioate <=> L-Lysine + CO2 (R00451, EC 4.1.1.20). Catalysed by diaminopimelate decarboxylase: BN418_2341.

Methionine biosynthesis, aspartate => homoserine => methionine (module M00017, complete in this genome):
1) L-Aspartate => 4-Phospho-L-aspartate. Reaction R00480 (BN418_1458, BN418_1685, BN418_2819), as in step 1 of module M00525.
2) 4-Phospho-L-aspartate => L-Aspartate 4-semialdehyde. Reaction R02291 (BN418_1686), as in step 2 of module M00525.
3) L-Aspartate 4-semialdehyde => L-Homoserine. L-Homoserine + NAD+ <=> L-Aspartate 4-semialdehyde + NADH + H+ (R01773, EC 1.1.1.3). Catalysed by homoserine dehydrogenase: BN418_3014. Alternatively: L-Homoserine + NADP+ <=> L-Aspartate 4-semialdehyde + NADPH + H+ (R01775, EC 1.1.1.3). Catalysed by homoserine dehydrogenase: BN418_3014.
4) L-Homoserine => O-Succinyl-L-homoserine. Succinyl-CoA + L-Homoserine <=> CoA + O-Succinyl-L-homoserine (R01777, EC 2.3.1.46). Catalysed by homoserine O-acetyltransferase/O-succinyltransferase: BN418_0692.
5) O-Succinyl-L-homoserine => L-Cystathionine. O-Succinyl-L-homoserine + L-Cysteine <=> L-Cystathionine + Succinate (R03260, EC 2.5.1.48). Catalysed by cystathionine gamma-synthase: BN418_1989.
6) From the product of step 3: L-Homoserine => O-Phospho-L-homoserine. ATP + L-Homoserine <=> ADP + O-Phospho-L-homoserine (R01771, EC 2.7.1.39). Catalysed by homoserine kinase: BN418_3012.
7) O-Phospho-L-homoserine => L-Cystathionine. Reaction R13363. No gene is listed for this step.
8) L-Cystathionine => L-Homocysteine. L-Cystathionine + H2O <=> L-Homocysteine + Ammonia + Pyruvate (R01286, EC 4.4.1.13). Catalysed by cysteine-S-conjugate beta-lyase: BN418_1988; cysteine-S-conjugate beta-lyase: BN418_2815.
9) L-Homocysteine => L-Methionine. 5-Methyltetrahydrofolate + L-Homocysteine <=> Tetrahydrofolate + L-Methionine (R00946, EC 2.1.1.13). Catalysed by methionine synthase / methylenetetrahydrofolate reductase (NADH): BN418_1987. Alternatively: 5-Methyltetrahydropteroyltri-L-glutamate + L-Homocysteine <=> Tetrahydropteroyltri-L-glutamate + L-Methionine (R04405, EC 2.1.1.14). Catalysed by 5-methyltetrahydropteroyltriglutamate--homocysteine methyltransferase: BN418_1990.

Histidine biosynthesis, PRPP => histidine (module M00026, complete in this genome):
1) 5-Phospho-alpha-D-ribose 1-diphosphate => 1-(5-Phospho-D-ribosyl)-ATP. 1-(5-Phospho-D-ribosyl)-ATP + Diphosphate <=> ATP + 5-Phospho-alpha-D-ribose 1-diphosphate (R01071, EC 2.4.2.17). Catalysed by ATP phosphoribosyltransferase: BN418_0654; ATP phosphoribosyltransferase regulatory subunit: BN418_0655.
2) 1-(5-Phospho-D-ribosyl)-ATP => Phosphoribosyl-AMP. 1-(5-Phospho-D-ribosyl)-ATP + H2O <=> Phosphoribosyl-AMP + Diphosphate (R04035, EC 3.6.1.31). Catalysed by phosphoribosyl-ATP pyrophosphohydrolase: BN418_0643.
3) Phosphoribosyl-AMP => 5-(5-Phospho-D-ribosylaminoformimino)-1-(5-phosphoribosyl)-imidazole-4-carboxamide. Phosphoribosyl-AMP + H2O <=> 5-(5-Phospho-D-ribosylaminoformimino)-1-(5-phosphoribosyl)-imidazole-4-carboxamide (R04037, EC 3.5.4.19). Catalysed by phosphoribosyl-AMP cyclohydrolase: BN418_0644.
4) 5-(5-Phospho-D-ribosylaminoformimino)-1-(5-phosphoribosyl)-imidazole-4-carboxamide <=> N-(5'-Phospho-D-1'-ribulosylformimino)-5-amino-1-(5''-phospho-D-ribosyl)-4-imidazolecarboxamide (R04640, EC 5.3.1.16). Catalysed by phosphoribosylformimino-5-aminoimidazole carboxamide ribotide isomerase: BN418_0647.
5) N-(5'-Phospho-D-1'-ribulosylformimino)-5-amino-1-(5''-phospho-D-ribosyl)-4-imidazolecarboxamide => D-erythro-1-(Imidazol-4-yl)glycerol 3-phosphate. N-(5'-Phospho-D-1'-ribulosylformimino)-5-amino-1-(5''-phospho-D-ribosyl)-4-imidazolecarboxamide + L-Glutamine <=> D-erythro-1-(Imidazol-4-yl)glycerol 3-phosphate + 1-(5'-Phosphoribosyl)-5-amino-4-imidazolecarboxamide + L-Glutamate (R04558, EC 4.3.2.10). Catalysed by imidazole glycerol-phosphate synthase subunit HisF: BN418_0645; imidazole glycerol-phosphate synthase subunit HisH: BN418_0649.
6) D-erythro-1-(Imidazol-4-yl)glycerol 3-phosphate => 3-(Imidazol-4-yl)-2-oxopropyl phosphate. D-erythro-1-(Imidazol-4-yl)glycerol 3-phosphate <=> 3-(Imidazol-4-yl)-2-oxopropyl phosphate + H2O (R03457, EC 4.2.1.19). Catalysed by imidazoleglycerol-phosphate dehydratase: BN418_0651.
7) 3-(Imidazol-4-yl)-2-oxopropyl phosphate => L-Histidinol phosphate. L-Histidinol phosphate + 2-Oxoglutarate <=> 3-(Imidazol-4-yl)-2-oxopropyl phosphate + L-Glutamate (R03243, EC 2.6.1.9). Catalysed by histidinol-phosphate aminotransferase: BN418_2311.
8) L-Histidinol phosphate => L-Histidinol. L-Histidinol phosphate + H2O <=> L-Histidinol + Orthophosphate (R03013, EC 3.1.3.15). Catalysed by histidinol-phosphatase (PHP family): BN418_0656.
9) L-Histidinol => L-Histidinal. L-Histidinol + NAD+ <=> L-Histidinal + NADH + H+ (R03012, EC 1.1.1.23). Catalysed by histidinol dehydrogenase: BN418_0652.
10) L-Histidinal => L-Histidine. L-Histidinal + H2O + NAD+ <=> L-Histidine + NADH + H+ (R01163, EC 1.1.1.23). Catalysed by histidinol dehydrogenase: BN418_0652.

Tryptophan biosynthesis, chorismate => tryptophan (module M00023, complete in this genome):
1) Chorismate => Anthranilate. Chorismate + Ammonia <=> Anthranilate + Pyruvate + H2O (R00985, EC 4.1.3.27). Catalysed by anthranilate synthase component I: BN418_1924; anthranilate synthase component II: BN418_1923. Alternatively: Chorismate + L-Glutamine <=> Anthranilate + Pyruvate + L-Glutamate (R00986, EC 4.1.3.27). Catalysed by anthranilate synthase component I: BN418_1924; anthranilate synthase component II: BN418_1923.
2) Anthranilate => N-(5-Phospho-D-ribosyl)anthranilate. N-(5-Phospho-D-ribosyl)anthranilate + Diphosphate <=> Anthranilate + 5-Phospho-alpha-D-ribose 1-diphosphate (R01073, EC 2.4.2.18). Catalysed by anthranilate phosphoribosyltransferase: BN418_1922.
3) N-(5-Phospho-D-ribosyl)anthranilate <=> 1-(2-Carboxyphenylamino)-1-deoxy-D-ribulose 5-phosphate (R03509, EC 5.3.1.24). Catalysed by phosphoribosylanthranilate isomerase: BN418_1920.
4) 1-(2-Carboxyphenylamino)-1-deoxy-D-ribulose 5-phosphate => Indoleglycerol phosphate. 1-(2-Carboxyphenylamino)-1-deoxy-D-ribulose 5-phosphate <=> Indoleglycerol phosphate + CO2 + H2O (R03508, EC 4.1.1.48). Catalysed by indole-3-glycerol phosphate synthase: BN418_1921.
5) Indoleglycerol phosphate => L-Tryptophan. L-Serine + Indoleglycerol phosphate <=> L-Tryptophan + D-Glyceraldehyde 3-phosphate + H2O (R02722, EC 4.2.1.20). Catalysed by tryptophan synthase alpha chain: BN418_1918; tryptophan synthase beta chain: BN418_1919.

Ornithine biosynthesis, glutamate => ornithine (module M00028, complete in this genome):
1) L-Glutamate => N-Acetyl-L-glutamate. Acetyl-CoA + L-Glutamate <=> CoA + N-Acetyl-L-glutamate (R00259, EC 2.3.1.1). Catalysed by glutamate N-acetyltransferase / amino-acid N-acetyltransferase: BN418_1867.
2) N-Acetyl-L-glutamate => N-Acetyl-L-glutamate 5-phosphate. ATP + N-Acetyl-L-glutamate <=> ADP + N-Acetyl-L-glutamate 5-phosphate (R02649, EC 2.7.2.8). Catalysed by acetylglutamate kinase: BN418_1866.
3) N-Acetyl-L-glutamate 5-phosphate => N-Acetyl-L-glutamate 5-semialdehyde. N-Acetyl-L-glutamate 5-semialdehyde + Orthophosphate + NADP+ <=> N-Acetyl-L-glutamate 5-phosphate + NADPH + H+ (R03443, EC 1.2.1.38). Catalysed by N-acetyl-gamma-glutamyl-phosphate reductase: BN418_1868.
4) N-Acetyl-L-glutamate 5-semialdehyde => N-Acetylornithine. N-Acetylornithine + 2-Oxoglutarate <=> N-Acetyl-L-glutamate 5-semialdehyde + L-Glutamate (R02283, EC 2.6.1.11). Catalysed by acetylornithine/N-succinyldiaminopimelate aminotransferase: BN418_1865.
5) N-Acetylornithine => L-Ornithine. N-Acetylornithine + L-Glutamate <=> L-Ornithine + N-Acetyl-L-glutamate (R02282, EC 2.3.1.35). Catalysed by glutamate N-acetyltransferase / amino-acid N-acetyltransferase: BN418_1867.

Pentose phosphate pathway, non-oxidative phase, fructose-6P => ribose-5P (module M00007, complete in this genome):
1) D-Fructose 6-phosphate + D-Glyceraldehyde 3-phosphate <=> D-Erythrose 4-phosphate + D-Xylulose 5-phosphate (R01067, EC 2.2.1.1). Catalysed by transketolase: BN418_0382, BN418_0383, BN418_1245, BN418_1246, BN418_1541, BN418_3142.
2) D-Erythrose 4-phosphate + D-Fructose 6-phosphate <=> Sedoheptulose 7-phosphate + D-Glyceraldehyde 3-phosphate. Sedoheptulose 7-phosphate + D-Glyceraldehyde 3-phosphate <=> D-Erythrose 4-phosphate + D-Fructose 6-phosphate (R08575, EC 2.2.1.2). Catalysed by transaldolase: BN418_0384, BN418_3247.
3) Sedoheptulose 7-phosphate + D-Glyceraldehyde 3-phosphate <=> D-Ribose 5-phosphate + D-Xylulose 5-phosphate (R01641, EC 2.2.1.1). Catalysed by transketolase: BN418_0382, BN418_0383, BN418_1245, BN418_1246, BN418_1541, BN418_3142.
4) D-Xylulose 5-phosphate <=> D-Ribulose 5-phosphate. D-Ribulose 5-phosphate <=> D-Xylulose 5-phosphate (R01529, EC 5.1.3.1). Catalysed by ribulose-phosphate 3-epimerase: BN418_0570, BN418_0577, BN418_0849, BN418_2187, BN418_3141, BN418_3144.
5) D-Ribulose 5-phosphate <=> D-Ribose 5-phosphate. D-Ribose 5-phosphate <=> D-Ribulose 5-phosphate (R01056, EC 5.3.1.6). Catalysed by ribose 5-phosphate isomerase A: BN418_1183; ribose 5-phosphate isomerase B: BN418_0386, BN418_0569, BN418_0850, BN418_3145, BN418_3158.

Citrate cycle, first carbon oxidation, oxaloacetate => 2-oxoglutarate (module M00010, complete in this genome):
1) Oxaloacetate + Acetyl-CoA => Citrate. Citrate + CoA <=> Acetyl-CoA + H2O + Oxaloacetate (R00351, EC 2.3.3.5). Catalysed by 2-methylcitrate synthase: BN418_1835.
2) Citrate => Isocitrate. Citrate <=> cis-Aconitate + H2O (R01325, EC 4.2.1.3). Catalysed by aconitate hydratase A / 2-methylisocitrate dehydratase: BN418_1932. Then: Isocitrate <=> cis-Aconitate + H2O (R01900, EC 4.2.1.3). Catalysed by aconitate hydratase A / 2-methylisocitrate dehydratase: BN418_1932. Alternatively: Citrate <=> Isocitrate (R01324, EC 4.2.1.3). Catalysed by aconitate hydratase A / 2-methylisocitrate dehydratase: BN418_1932.
3) Isocitrate => 2-Oxoglutarate. Isocitrate + NADP+ <=> Oxalosuccinate + NADPH + H+ (R01899, EC 1.1.1.42). Catalysed by isocitrate dehydrogenase: BN418_1834. Then: Oxalosuccinate <=> 2-Oxoglutarate + CO2 (R00268, EC 1.1.1.42). Catalysed by isocitrate dehydrogenase: BN418_1834. Alternatively: Isocitrate + NADP+ <=> 2-Oxoglutarate + CO2 + NADPH + H+ (R00267, EC 1.1.1.42). Catalysed by isocitrate dehydrogenase: BN418_1834.

Proline biosynthesis, glutamate => proline (module M00015, complete in this genome):
1) L-Glutamate => L-Glutamyl 5-phosphate. ATP + L-Glutamate <=> ADP + L-Glutamyl 5-phosphate (R00239, EC 2.7.2.11). Catalysed by glutamate 5-kinase: BN418_1494.
2) L-Glutamyl 5-phosphate => L-Glutamate 5-semialdehyde. L-Glutamate 5-semialdehyde + Orthophosphate + NADP+ <=> L-Glutamyl 5-phosphate + NADPH + H+ (R03313, EC 1.2.1.41). Catalysed by glutamate-5-semialdehyde dehydrogenase: BN418_1493.
3) L-Glutamate 5-semialdehyde => (S)-1-Pyrroline-5-carboxylate. L-Glutamate 5-semialdehyde <=> (S)-1-Pyrroline-5-carboxylate + H2O (R03314). Non-enzymatic.
4) (S)-1-Pyrroline-5-carboxylate => L-Proline. L-Proline + NADP+ <=> (S)-1-Pyrroline-5-carboxylate + NADPH + H+ (R01251, EC 1.5.1.2). Catalysed by pyrroline-5-carboxylate reductase: BN418_0448, BN418_1632.

Cysteine biosynthesis, serine => cysteine (module M00021, complete in this genome):
1) L-Serine => O-Acetyl-L-serine. L-Serine + Acetyl-CoA <=> O-Acetyl-L-serine + CoA (R00586, EC 2.3.1.30). Catalysed by serine O-acetyltransferase: BN418_0266.
2) O-Acetyl-L-serine + Hydrogen sulfide => L-Cysteine. O-Acetyl-L-serine + Hydrogen sulfide <=> L-Cysteine + Acetate (R00897, EC 2.5.1.47). Catalysed by cysteine synthase: BN418_0235.

Lysine biosynthesis, succinyl-DAP pathway, aspartate => lysine (module M00016, partly present):
1) L-Aspartate => 4-Phospho-L-aspartate. Reaction R00480 (BN418_1458, BN418_1685, BN418_2819), as in step 1 of module M00525.
2) 4-Phospho-L-aspartate => L-Aspartate 4-semialdehyde. Reaction R02291 (BN418_1686), as in step 2 of module M00525.
3) L-Aspartate 4-semialdehyde => (2S,4S)-4-Hydroxy-2,3,4,5-tetrahydrodipicolinate. Reaction R10147 (BN418_1684), as in step 3 of module M00525.
4) (2S,4S)-4-Hydroxy-2,3,4,5-tetrahydrodipicolinate => 2,3,4,5-Tetrahydrodipicolinate. Reaction R04198 (BN418_2289), as in step 4 of module M00525. Alternatively: Reaction R04199 (BN418_2289), as in step 4 of module M00525.
5) 2,3,4,5-Tetrahydrodipicolinate => N-Succinyl-2-L-amino-6-oxoheptanedioate. Reaction R04365. No gene is listed for this step.
6) N-Succinyl-2-L-amino-6-oxoheptanedioate => N-Succinyl-LL-2,6-diaminoheptanedioate. N-Succinyl-LL-2,6-diaminoheptanedioate + 2-Oxoglutarate <=> N-Succinyl-2-L-amino-6-oxoheptanedioate + L-Glutamate (R04475, EC 2.6.1.17). Catalysed by acetylornithine/N-succinyldiaminopimelate aminotransferase: BN418_1865.
7) N-Succinyl-LL-2,6-diaminoheptanedioate => LL-2,6-Diaminoheptanedioate. N-Succinyl-LL-2,6-diaminoheptanedioate + H2O <=> Succinate + LL-2,6-Diaminoheptanedioate (R02734, EC 3.5.1.18). Catalysed by succinyl-diaminopimelate desuccinylase: BN418_0298, BN418_1909.
8) LL-2,6-Diaminoheptanedioate => meso-2,6-Diaminoheptanedioate. Reaction R02735 (BN418_2426), as in step 8 of module M00525.
9) meso-2,6-Diaminoheptanedioate => L-Lysine. Reaction R00451 (BN418_2341), as in step 9 of module M00525.

Valine/isoleucine biosynthesis, pyruvate => valine / 2-oxobutanoate => isoleucine (module M00019, partly present):
1) Pyruvate => (S)-2-Acetolactate. (S)-2-Acetolactate + CO2 <=> 2 Pyruvate (R00226, EC 2.2.1.6). Catalysed by acetolactate synthase I/II/III large subunit: BN418_2380, BN418_2408; acetolactate synthase I/III small subunit: BN418_2381.
2) (S)-2-Acetolactate <=> 3-Hydroxy-3-methyl-2-oxobutanoic acid (R05071, EC 1.1.1.86). Catalysed by ketol-acid reductoisomerase: BN418_2382.
3) 3-Hydroxy-3-methyl-2-oxobutanoic acid => (R)-2,3-Dihydroxy-3-methylbutanoate. (R)-2,3-Dihydroxy-3-methylbutanoate + NADP+ <=> 3-Hydroxy-3-methyl-2-oxobutanoic acid + NADPH + H+ (R04440, EC 1.1.1.86). Catalysed by ketol-acid reductoisomerase: BN418_2382.
* Alternative to steps 2-3: (S)-2-Acetolactate => (R)-2,3-Dihydroxy-3-methylbutanoate. (R)-2,3-Dihydroxy-3-methylbutanoate + NADP+ <=> (S)-2-Acetolactate + NADPH + H+ (R04439, EC 1.1.1.86). Catalysed by ketol-acid reductoisomerase: BN418_2382.
4) (R)-2,3-Dihydroxy-3-methylbutanoate => 3-Methyl-2-oxobutanoic acid. Reaction R04441. No gene is listed for this step.
5) 3-Methyl-2-oxobutanoic acid <=> L-Valine. L-Valine + 2-Oxoglutarate <=> 3-Methyl-2-oxobutanoic acid + L-Glutamate (R01214, EC 2.6.1.42). Catalysed by branched-chain amino acid aminotransferase: BN418_1187.
6) New starting compound: 2-Oxobutanoate => (S)-2-Aceto-2-hydroxybutanoate. Pyruvate + 2-Oxobutanoate <=> (S)-2-Aceto-2-hydroxybutanoate + CO2 (R08648, EC 2.2.1.6). Catalysed by acetolactate synthase I/II/III large subunit: BN418_2380, BN418_2408; acetolactate synthase I/III small subunit: BN418_2381.
7) (S)-2-Aceto-2-hydroxybutanoate <=> (R)-3-Hydroxy-3-methyl-2-oxopentanoate (R05069, EC 1.1.1.86). Catalysed by ketol-acid reductoisomerase: BN418_2382.
8) (R)-3-Hydroxy-3-methyl-2-oxopentanoate => (R)-2,3-Dihydroxy-3-methylpentanoate. (R)-2,3-Dihydroxy-3-methylpentanoate + NADP+ <=> (R)-3-Hydroxy-3-methyl-2-oxopentanoate + NADPH + H+ (R05068, EC 1.1.1.86). Catalysed by ketol-acid reductoisomerase: BN418_2382.
9) (R)-2,3-Dihydroxy-3-methylpentanoate => (S)-3-Methyl-2-oxopentanoic acid. Reaction R05070. No gene is listed for this step.
10) (S)-3-Methyl-2-oxopentanoic acid <=> L-Isoleucine. L-Isoleucine + 2-Oxoglutarate <=> (S)-3-Methyl-2-oxopentanoic acid + L-Glutamate (R02199, EC 2.6.1.42). Catalysed by branched-chain amino acid aminotransferase: BN418_1187.

Shikimate pathway, phosphoenolpyruvate + erythrose-4P => chorismate (module M00022, partly present):
1) Phosphoenolpyruvate + D-Erythrose 4-phosphate => 2-Dehydro-3-deoxy-D-arabino-heptonate 7-phosphate. Phosphoenolpyruvate + D-Erythrose 4-phosphate + H2O <=> 2-Dehydro-3-deoxy-D-arabino-heptonate 7-phosphate + Orthophosphate (R01826, EC 2.5.1.54). Catalysed by 3-deoxy-7-phosphoheptulonate synthase: BN418_1880.
2) 2-Dehydro-3-deoxy-D-arabino-heptonate 7-phosphate => 3-Dehydroquinate. Reaction R03083. No gene is listed for this step.
3) 3-Dehydroquinate => 3-Dehydroshikimate. 3-Dehydroquinate <=> 3-Dehydroshikimate + H2O (R03084, EC 4.2.1.10). Catalysed by 3-dehydroquinate dehydratase I: BN418_0564.
4) 3-Dehydroshikimate => Shikimate. Shikimate + NADP+ <=> 3-Dehydroshikimate + NADPH + H+ (R02413, EC 1.1.1.25). Catalysed by shikimate dehydrogenase: BN418_1751.
5) Shikimate => Shikimate 3-phosphate. ATP + Shikimate <=> ADP + Shikimate 3-phosphate (R02412, EC 2.7.1.71). Catalysed by shikimate kinase: BN418_2100.
6) Shikimate 3-phosphate => 5-O-(1-Carboxyvinyl)-3-phosphoshikimate. Reaction R03460. No gene is listed for this step.
7) 5-O-(1-Carboxyvinyl)-3-phosphoshikimate => Chorismate. 5-O-(1-Carboxyvinyl)-3-phosphoshikimate <=> Chorismate + Orthophosphate (R01714, EC 4.2.3.5). Catalysed by chorismate synthase: BN418_2316.

Glycolysis, core module involving three-carbon compounds (module M00002, partly present):
1) Glycerone phosphate <=> D-Glyceraldehyde 3-phosphate. D-Glyceraldehyde 3-phosphate <=> Glycerone phosphate (R01015, EC 5.3.1.1). Catalysed by triosephosphate isomerase (TIM): BN418_0387, BN418_2908.
2) D-Glyceraldehyde 3-phosphate <=> 3-Phospho-D-glyceroyl phosphate. D-Glyceraldehyde 3-phosphate + Orthophosphate + NAD+ <=> 3-Phospho-D-glyceroyl phosphate + NADH + H+ (R01061, EC 1.2.1.12). Catalysed by glyceraldehyde 3-phosphate dehydrogenase (phosphorylating): BN418_2910.
3) 3-Phospho-D-glyceroyl phosphate <=> 3-Phospho-D-glycerate. ATP + 3-Phospho-D-glycerate <=> ADP + 3-Phospho-D-glyceroyl phosphate (R01512, EC 2.7.2.3). Catalysed by phosphoglycerate kinase: BN418_2909.
4) 3-Phospho-D-glycerate <=> 2-Phospho-D-glycerate. 2-Phospho-D-glycerate <=> 3-Phospho-D-glycerate (R01518, EC 5.4.2.11, 5.4.2.12). Catalysed by 2,3-bisphosphoglycerate-dependent phosphoglycerate mutase: BN418_2655; 2,3-bisphosphoglycerate-independent phosphoglycerate mutase: BN418_2907.
5) 2-Phospho-D-glycerate <=> Phosphoenolpyruvate. Reaction R00658. No gene is listed for this step.
6) Phosphoenolpyruvate => Pyruvate. ATP + Pyruvate <=> ADP + Phosphoenolpyruvate (R00200, EC 2.7.1.40). Catalysed by pyruvate kinase: BN418_1838.

Phenylalanine biosynthesis, chorismate => phenylpyruvate => phenylalanine (module M00024, partly present):
1) Chorismate <=> Prephenate (R01715, EC 5.4.99.5). Catalysed by chorismate mutase: BN418_2312.
2) Prephenate => Phenylpyruvate. Prephenate <=> Phenylpyruvate + H2O + CO2 (R01373, EC 4.2.1.51). Catalysed by prephenate dehydratase: BN418_1799.
3) Phenylpyruvate => L-Phenylalanine. L-Phenylalanine + 2-Oxoglutarate <=> Phenylpyruvate + L-Glutamate (R00694, EC 2.6.1.1, 2.6.1.9). Catalysed by aspartate aminotransferase: BN418_2279; histidinol-phosphate aminotransferase: BN418_2311.

Tyrosine biosynthesis, chorismate => HPP => tyrosine (module M00025, partly present):
1) Chorismate => Prephenate. Reaction R01715 (BN418_2312), as in step 1 of module M00024.
2) Prephenate => 3-(4-Hydroxyphenyl)pyruvate. Prephenate + NAD+ <=> 3-(4-Hydroxyphenyl)pyruvate + CO2 + NADH + H+ (R01728, EC 1.3.1.12). Catalysed by prephenate dehydrogenase: BN418_2310.
3) 3-(4-Hydroxyphenyl)pyruvate => L-Tyrosine. L-Tyrosine + 2-Oxoglutarate <=> 3-(4-Hydroxyphenyl)pyruvate + L-Glutamate (R00734, EC 2.6.1.1, 2.6.1.9). Catalysed by aspartate aminotransferase: BN418_2279; histidinol-phosphate aminotransferase: BN418_2311.

Isoleucine biosynthesis, pyruvate => 2-oxobutanoate (module M00535, partly present):
1) Pyruvate => (R)-2-Methylmalate. Reaction R07399. No gene is listed for this step.
2) (R)-2-Methylmalate => 2-Methylmaleate. (R)-2-Methylmalate <=> 2-Methylmaleate + H2O (R03896, EC 4.2.1.35). Catalysed by 3-isopropylmalate/(R)-2-methylmalate dehydratase large subunit: BN418_2385; 3-isopropylmalate/(R)-2-methylmalate dehydratase small subunit: BN418_2386.
3) 2-Methylmaleate => D-erythro-3-Methylmalate. 2-Methylmaleate + H2O <=> D-erythro-3-Methylmalate (R03898, EC 4.2.1.35). Catalysed by 3-isopropylmalate/(R)-2-methylmalate dehydratase large subunit: BN418_2385; 3-isopropylmalate/(R)-2-methylmalate dehydratase small subunit: BN418_2386.
4) D-erythro-3-Methylmalate => 2-Oxobutanoate. 2-Oxobutanoate + CO2 + NADH + H+ <=> D-erythro-3-Methylmalate + NAD+ (R00994, EC 1.1.1.85). Catalysed by 3-isopropylmalate dehydrogenase: BN418_2384.

Serine biosynthesis, glycerate-3P => serine (module M00020, partly present):
1) 3-Phospho-D-glycerate <=> 3-Phosphonooxypyruvate. 3-Phospho-D-glycerate + NAD+ <=> 3-Phosphonooxypyruvate + NADH + H+ (R01513, EC 1.1.1.95). Catalysed by D-3-phosphoglycerate dehydrogenase / 2-oxoglutarate reductase: BN418_3348.
2) 3-Phosphonooxypyruvate <=> O-Phospho-L-serine. O-Phospho-L-serine + 2-Oxoglutarate <=> 3-Phosphonooxypyruvate + L-Glutamate (R04173, EC 2.6.1.52). Catalysed by phosphoserine aminotransferase: BN418_3349.
3) O-Phospho-L-serine => L-Serine. Reaction R00582. No gene is listed for this step.

Formaldehyde assimilation, ribulose monophosphate pathway (module M00345, partly present):
1) D-Ribulose 5-phosphate + Formaldehyde <=> D-arabino-Hex-3-ulose 6-phosphate. Reaction R05338. No gene is listed for this step.
2) D-arabino-Hex-3-ulose 6-phosphate <=> D-Fructose 6-phosphate. Reaction R05339. No gene is listed for this step.
3) D-Fructose 6-phosphate <=> D-Fructose 1,6-bisphosphate. ATP + D-Fructose 6-phosphate <=> ADP + D-Fructose 1,6-bisphosphate (R00756, EC 2.7.1.11). Catalysed by 6-phosphofructokinase 1: BN418_1839.
4) D-Fructose 1,6-bisphosphate <=> D-Glyceraldehyde 3-phosphate. D-Fructose 1,6-bisphosphate <=> Glycerone phosphate + D-Glyceraldehyde 3-phosphate (R01068, EC 4.1.2.13). Catalysed by fructose-bisphosphate aldolase, class II: BN418_0401, BN418_2571, BN418_2572.

Arginine biosynthesis, ornithine => arginine (module M00844, partly present):
1) Carbamoyl phosphate + L-Ornithine => L-Citrulline. Carbamoyl phosphate + L-Ornithine <=> Orthophosphate + L-Citrulline (R01398, EC 2.1.3.3). Catalysed by ornithine carbamoyltransferase: BN418_1864.
2) L-Citrulline + L-Aspartate => N-(L-Arginino)succinate. Reaction R01954. No gene is listed for this step.
3) N-(L-Arginino)succinate => L-Arginine + Fumarate. N-(L-Arginino)succinate <=> Fumarate + L-Arginine (R01086, EC 4.3.2.1). Catalysed by argininosuccinate lyase: BN418_2515.

Further reactions:
* L-Threonine => 2-Oxobutanoate. L-Threonine <=> 2-Oxobutanoate + Ammonia (R00996, EC 4.3.1.19). Catalysed by threonine dehydratase: BN418_2387.
* L-Methionine => S-Adenosyl-L-methionine. Orthophosphate + Diphosphate + S-Adenosyl-L-methionine <=> ATP + L-Methionine + H2O (R00177, EC 2.5.1.6). Catalysed by S-adenosylmethionine synthetase: BN418_1968.
* S-Ribosyl-L-homocysteine => L-Homocysteine. S-Ribosyl-L-homocysteine <=> (S)-4,5-Dihydroxypentane-2,3-dione + L-Homocysteine (R01291, EC 4.4.1.21). Catalysed by S-ribosylhomocysteine lyase: BN418_1524.
* O-Phospho-L-homoserine => L-Threonine. O-Phospho-L-homoserine + H2O <=> L-Threonine + Orthophosphate (R01466, EC 4.2.3.1). Catalysed by threonine synthase: BN418_3013.
* L-Arogenate => L-Phenylalanine. L-Arogenate <=> L-Phenylalanine + H2O + CO2 (R00691, EC 4.2.1.51). Catalysed by prephenate dehydratase: BN418_1799.
* D-Ribose 5-phosphate => 5-Phospho-alpha-D-ribose 1-diphosphate. ATP + D-Ribose 5-phosphate <=> AMP + 5-Phospho-alpha-D-ribose 1-diphosphate (R01049, EC 2.7.6.1). Catalysed by ribose-phosphate pyrophosphokinase: BN418_0209, BN418_0582.
* Pyruvate => Oxaloacetate. ATP + Pyruvate + HCO3- <=> ADP + Orthophosphate + Oxaloacetate (R00344, EC 6.4.1.1). Catalysed by pyruvate carboxylase: BN418_1290.
* 3-Methyl-2-oxobutanoic acid => alpha-Isopropylmalate. alpha-Isopropylmalate + CoA <=> Acetyl-CoA + 3-Methyl-2-oxobutanoic acid + H2O (R01213, EC 2.3.3.13). Catalysed by 2-isopropylmalate synthase: BN418_2383.
* alpha-Isopropylmalate => (2R,3S)-3-Isopropylmalate. (2R,3S)-3-Isopropylmalate <=> alpha-Isopropylmalate (R10170, EC 4.2.1.33). Catalysed by 3-isopropylmalate/(R)-2-methylmalate dehydratase large subunit: BN418_2385; 3-isopropylmalate/(R)-2-methylmalate dehydratase small subunit: BN418_2386.
* (2R,3S)-3-Isopropylmalate => 4-Methyl-2-oxopentanoate. (2R,3S)-3-Isopropylmalate + NAD+ <=> 4-Methyl-2-oxopentanoate + CO2 + NADH + H+ (R10052, EC 1.1.1.85). Catalysed by 3-isopropylmalate dehydrogenase: BN418_2384.
* L-Aspartate <=> Oxaloacetate. L-Aspartate + 2-Oxoglutarate <=> Oxaloacetate + L-Glutamate (R00355, EC 2.6.1.1). Catalysed by aspartate aminotransferase: BN418_2279.
* L-Aspartate => L-Asparagine. ATP + L-Aspartate + L-Glutamine + H2O <=> AMP + Diphosphate + L-Asparagine + L-Glutamate (R00578, EC 6.3.5.4). Catalysed by asparagine synthase (glutamine-hydrolysing): BN418_1967.
* L-Glutamate => L-Glutamine. ATP + L-Glutamate + Ammonia <=> ADP + Orthophosphate + L-Glutamine (R00253, EC 6.3.1.2). Catalysed by glutamine synthetase: BN418_1535.
* L-Glutamine => L-Glutamate. 2 L-Glutamate + NADP+ <=> L-Glutamine + 2-Oxoglutarate + NADPH + H+ (R00114, EC 1.4.1.13). Catalysed by glutamate synthase (NADPH) small chain: BN418_2074.
* Glycine <=> L-Serine. 5,10-Methylenetetrahydrofolate + Glycine + H2O <=> Tetrahydrofolate + L-Serine (R00945, EC 2.1.2.1). Catalysed by glycine hydroxymethyltransferase: BN418_3004.
* L-Serine => Pyruvate. L-Serine <=> Pyruvate + Ammonia (R00220, EC 4.3.1.17, 4.3.1.19). Catalysed by L-serine dehydratase: BN418_2181, BN418_2182; threonine dehydratase: BN418_2387.
* (S)-1-Pyrroline-5-carboxylate => L-Proline. L-Proline + NAD+ <=> (S)-1-Pyrroline-5-carboxylate + NADH + H+ (R01248, EC 1.5.1.2). Catalysed by pyrroline-5-carboxylate reductase: BN418_0448, BN418_1632.
* O-Phospho-L-serine => L-Cysteine. O-Phospho-L-serine + Hydrogen sulfide <=> L-Cysteine + Orthophosphate (R07274, EC 2.5.1.47). Catalysed by cysteine synthase: BN418_0235.
* L-Histidinol => L-Histidine. L-Histidinol + 2 NAD+ + H2O <=> L-Histidine + 2 NADH + 2 H+ (R01158, EC 1.1.1.23). Catalysed by histidinol dehydrogenase: BN418_0652.
* L-Leucine <=> 4-Methyl-2-oxopentanoate. L-Leucine + 2-Oxoglutarate <=> 4-Methyl-2-oxopentanoate + L-Glutamate (R01090, EC 2.6.1.42). Catalysed by branched-chain amino acid aminotransferase: BN418_1187.

Modules complete in this genome:
* Cysteine biosynthesis, serine => cysteine (M00021)
* Tryptophan biosynthesis, chorismate => tryptophan (M00023)
* Histidine biosynthesis, PRPP => histidine (M00026)
* Ornithine biosynthesis, glutamate => ornithine (M00028)
* Citrate cycle, first carbon oxidation, oxaloacetate => 2-oxoglutarate (M00010)
* PRPP biosynthesis, ribose-5P => PRPP (M00005)
* Lysine biosynthesis, acetyl-DAP pathway, aspartate => lysine (M00525)
* Pentose phosphate pathway, non-oxidative phase, fructose-6P => ribose-5P (M00007)
* Proline biosynthesis, glutamate => proline (M00015)
* Methionine biosynthesis, aspartate => homoserine => methionine (M00017)
* Threonine biosynthesis, aspartate => homoserine => threonine (M00018)
* Leucine biosynthesis, 2-oxoisovalerate => 2-oxoisocaproate (M00432)
